One subsystem of AGORA2 Campylobacter coli RM2228, a genome-scale metabolic model of Campylobacter coli RM2228, version 2.01: 3 reactions and 1 gene.

reaction | equation | compartment | EC | gene rule | PMID
7alpha,12alpha-dihydroxy-3-oxochol-4-enoate hydro-lyase | 7alpha,12alpha-Dihydroxy-3-oxochol-4-enoate ⇌ H2O + 12alpha-Hydroxy-3-oxochola-4,6-dienoate | cytosol | - | eno [WP_002779413.1] | -
Glycodeoxycholate hydrolysis by bile salt hydrolase (EC 3.5.1.24), periplasmatic | Glycodeoxycholic Acid + H2O → deoxycholic acid + Glycine + H+ | periplasm | - | - | -
Taurodeoxycholate hydrolysis by bile salt hydrolase (EC 3.5.1.24), periplasmatic | H2O + Taurodeoxycholic acid → deoxycholic acid + Taurine | periplasm | - | - | -

Subsystem: Bile acid metabolism